Path2Models BMID000000140407: Aminoacyl-tRNA biosynthesis
Organism: Streptococcus pyogenes serotype M12 (strain MGAS9429)
25 reactions and 49 genes.
The model assigns no subsystems; reactions are grouped by the KEGG pathway of their KEGG reaction, so a group may be only a fragment of its pathway. Arrows are two-way because the pipeline did not curate directions.

reaction | equation | compartment | EC | gene rule | PMID
MNXR55425_i: 10-Formyltetrahydrofolate:L-methionyl-tRNA N-formyltransferase | (6S)-5,6,7,8-tetrahydrofolate + N-formylmethionyl-tRNA(fMet) <-> 10-formyltetrahydrofolate(2-) + Met-tRNA(Met) | intracellular | 2.1.2.9 | MGAS9429_Spy1333 | -
MNXR48613_i: L-Methionine:tRNAMet ligase (AMP-forming) | H(+) + diphosphate(3-) + AMP + Met-tRNA(Met) <-> ATP + L-methionine zwitterion + tRNA(Met) | intracellular | 6.1.1.10 | MGAS9429_Spy0348 or MetaCyc_GHLY_404_MONOMER | -
MNXR55176_i: L-Cysteine:tRNA(Cys) ligase (AMP-forming) | H(+) + ATP + L-cysteine zwitterion + tRNA(Cys) <-> diphosphate(3-) + AMP + L-cysteinyl-tRNA(Cys) | intracellular | 6.1.1.16 | MGAS9429_Spy1656 or MetaCyc_GHLY_1735_MONOMER | -
MNXR48610_i: L-Isoleucine:tRNA(Ile) ligase (AMP-forming) | H(+) + diphosphate(3-) + AMP + L-isoleucyl-tRNA(Ile) <-> L-isoleucine zwitterion + ATP + tRNA(Ile) | intracellular | 6.1.1.5 | MGAS9429_Spy1238 or MetaCyc_GHLY_1297_MONOMER | -
MNXR48605_i: L-Asparagine:tRNA(Asn) ligase (AMP-forming) | H(+) + diphosphate(3-) + AMP + Asn-tRNA(Asn) <-> L-asparagine zwitterion + ATP + tRNA(Asn) | intracellular | 6.1.1.22 | MGAS9429_Spy0528 or MetaCyc_GHLY_584_MONOMER | -
MNXR48609_i: L-Histidine:tRNA(His) ligase (AMP-forming) | H(+) + diphosphate(3-) + AMP + L-histidyl-tRNA(His) <-> L-histidine zwitterion + ATP + tRNA(His) | intracellular | 6.1.1.21 | MGAS9429_Spy1825 or MetaCyc_GHLY_1906_MONOMER | -
MNXR48614_i: L-Phenylalanine:tRNA(Ala) ligase (AMP-forming) | H(+) + diphosphate(3-) + AMP + L-phenylalanyl-tRNA(Phe) <-> ATP + tRNA(Phe) + L-phenylalanine | intracellular | 6.1.1.20 | MGAS9429_Spy0641 or MGAS9429_Spy0642 or MetaCyc_GHLY_698_MONOMER or MetaCyc_GHLY_699_MONOMER | -
MNXR48603_i: L-Arginine:tRNA(Arg) ligase (AMP-forming) | 2 H(+) + diphosphate(3-) + AMP + Arg-tRNA(Arg) <-> ATP + L-argininium(1+) + tRNA(Arg) | intracellular | 6.1.1.19 | MGAS9429_Spy1819 or MetaCyc_GHLY_1900_MONOMER | -
MNXR48608_i: glycine:tRNA(Gly) ligase (AMP-forming) | H(+) + diphosphate(3-) + AMP + glycyl-tRNA(Gly) <-> glycine + ATP + tRNA(Gly) | intracellular | 6.1.1.14 | MGAS9429_Spy1382 or MGAS9429_Spy1383 or MetaCyc_GHLY_1453_MONOMER or MetaCyc_GHLY_1454_MONOMER | -
MNXR55086_i: L-Aspartate:tRNA(Asp) ligase (AMP-forming) | ATP + L-aspartate(1-) + tRNA(Asp) <-> diphosphate(3-) + AMP + L-aspartyl-tRNA(Asn) | intracellular | 6.1.1.12, 6.1.1.23 | MGAS9429_Spy1824 or MetaCyc_GHLY_1905_MONOMER | -
MNXR36000_i: Asp-tRNA(Asn):L-glutamine amido-ligase (ADP-forming) | H2O + ATP + L-glutamine zwitterion + L-aspartyl-tRNA(Asn) <-> 2 H(+) + ADP + L-glutamate + Asn-tRNA(Asn) + phosphate | intracellular | 6.3.5.6 | MGAS9429_Spy1508 or MGAS9429_Spy1509 or MGAS9429_Spy1510 | -
MNXR59559_i: Glu-tRNA(Gln):L-glutamine amido-ligase(ADP-forming) | H2O + ATP + L-glutamine zwitterion + L-glutamyl-tRNA(Glu) <-> 2 H(+) + ADP + L-glutamate + Gln-tRNA(Gln) + phosphate | intracellular | 6.3.5.7 | MGAS9429_Spy1508 or MGAS9429_Spy1509 or MGAS9429_Spy1510 or MetaCyc_GHLY_1580_MONOMER or MetaCyc_GHLY_1581_MONOMER or MetaCyc_GHLY_1582_MONOMER | -
MNXR35885_i: L-Glutamine:tRNA(Gln) ligase (AMP-forming) | H(+) + diphosphate(3-) + AMP + Gln-tRNA(Gln) <-> ATP + L-glutamine zwitterion + tRNA(Gln) | intracellular | 6.1.1.18 | - | -
MNXR59509_i: L-Glutamate:tRNA(Gln) ligase (AMP-forming) | H(+) + ATP + tRNA(Gln) + L-glutamate <-> diphosphate(3-) + AMP + L-glutamyl-tRNA(Glu) | intracellular | 6.1.1.24 | MGAS9429_Spy0204 or MetaCyc_GHLY_254_MONOMER | -
MNXR48752_i: L-glutamate:tRNA(Glu) ligase (AMP-forming) | ATP + L-glutamate + tRNA(Glu) <-> diphosphate(3-) + AMP + L-glutamyl-tRNA(Glu) | intracellular | 6.1.1.17, 6.1.1.24 | MGAS9429_Spy0204 or MetaCyc_GHLY_254_MONOMER | -
MNXR48615_i: L-Serine:tRNA(Ser) ligase (AMP-forming) | H(+) + diphosphate(3-) + AMP + L-seryl-tRNA(Ser) <-> ATP + L-serine + tRNA(Ser) | intracellular | 6.1.1.11 | MGAS9429_Spy1485 or MetaCyc_GHLY_1557_MONOMER | -
MNXR60695_i: L-serine:tRNASec ligase (AMP-forming) | H(+) + ATP + L-serine + tRNA(Sec) <-> diphosphate(3-) + AMP + L-seryl-tRNA(Sec) | intracellular | 6.1.1.11 | MGAS9429_Spy1485 or MetaCyc_GHLY_1557_MONOMER | -
MNXR50045_i: L-Valine:tRNAVal ligase (AMP-forming) | H(+) + diphosphate(3-) + AMP + L-valyl-tRNA(Val) <-> L-valine zwitterion + ATP + tRNA(Val) | intracellular | 6.1.1.9 | MGAS9429_Spy1286 or MetaCyc_GHLY_1345_MONOMER | -
MNXR39686_i: L-Alanine:tRNA(Ala) ligase (AMP-forming) | H(+) + diphosphate(3-) + AMP + Ala-tRNA(Ala) <-> ATP + L-alanine zwitterion + tRNA(Ala) | intracellular | 6.1.1.7 | MGAS9429_Spy1179 or MetaCyc_GHLY_1238_MONOMER | -
MNXR55679_i: L-Lysine:tRNALys ligase (AMP-forming) | H(+) + ATP + L-lysinium(1+) + MNXM95609 <-> diphosphate(3-) + AMP + L-lysyl-tRNA(Lys) | intracellular | 6.1.1.6 | MGAS9429_Spy0485 or MetaCyc_GHLY_541_MONOMER | -
MNXR48611_i: L-Leucine:tRNA(Leu) ligase (AMP-forming) | H(+) + diphosphate(3-) + AMP + Leu-tRNA(Leu) <-> L-leucine zwitterion + ATP + tRNA(Leu) | intracellular | 6.1.1.4 | MGAS9429_Spy0149 or MetaCyc_GHLY_199_MONOMER | -
MNXR48616_i: L-Threonine:tRNA(Thr) ligase (AMP-forming) | H(+) + diphosphate(3-) + AMP + L-threonyl-tRNA(Thr) <-> L-threonine zwitterion + ATP + tRNA(Thr) | intracellular | 6.1.1.3 | MGAS9429_Spy0426 or MetaCyc_GHLY_482_MONOMER | -
MNXR48617_i: L-Tryptophan -tRNA(Trp) ligase (AMP-forming) | H(+) + diphosphate(3-) + AMP + L-tryptophyl-tRNA(Trp) <-> ATP + tRNA(Trp) + L-tryptophan zwitterion | intracellular | 6.1.1.2 | MGAS9429_Spy1869 or MetaCyc_GHLY_1950_MONOMER | -
MNXR39679_i: L-Tyrosine:tRNA(Tyr) ligase (AMP-forming) | H(+) + diphosphate(3-) + AMP + L-tyrosyl-tRNA(Tyr) <-> ATP + L-tyrosine zwitterion + tRNA(Tyr) | intracellular | 6.1.1.1 | MGAS9429_Spy0081 or MetaCyc_GHLY_131_MONOMER | -
MNXR39691_i: L-proline:tRNA(Pro) ligase (AMP-forming) | H(+) + diphosphate(3-) + AMP + L-prolyl-tRNA(Pro) <-> L-proline + ATP + tRNA(Pro) | intracellular | 6.1.1.15 | MGAS9429_Spy1674 or MetaCyc_GHLY_1753_MONOMER | -

Genes: MGAS9429_Spy1333, MGAS9429_Spy1238, MetaCyc_GHLY_1297_MONOMER, MGAS9429_Spy0528, MetaCyc_GHLY_584_MONOMER, MGAS9429_Spy1825, MetaCyc_GHLY_1906_MONOMER, MGAS9429_Spy0641, MGAS9429_Spy0642, MetaCyc_GHLY_698_MONOMER, MetaCyc_GHLY_699_MONOMER, MGAS9429_Spy1819, MetaCyc_GHLY_1900_MONOMER, MGAS9429_Spy1656, MetaCyc_GHLY_1735_MONOMER, MGAS9429_Spy1382, MGAS9429_Spy1383, MetaCyc_GHLY_1453_MONOMER, MetaCyc_GHLY_1454_MONOMER, MGAS9429_Spy1824, MetaCyc_GHLY_1905_MONOMER, MGAS9429_Spy1485, MetaCyc_GHLY_1557_MONOMER, MGAS9429_Spy0348, MetaCyc_GHLY_404_MONOMER, MGAS9429_Spy1286, MetaCyc_GHLY_1345_MONOMER, MGAS9429_Spy1179, MetaCyc_GHLY_1238_MONOMER, MGAS9429_Spy0485, MetaCyc_GHLY_541_MONOMER, MGAS9429_Spy0149, MetaCyc_GHLY_199_MONOMER, MGAS9429_Spy0426, MetaCyc_GHLY_482_MONOMER, MGAS9429_Spy1869, MetaCyc_GHLY_1950_MONOMER, MGAS9429_Spy0081, MetaCyc_GHLY_131_MONOMER, MGAS9429_Spy1674, MetaCyc_GHLY_1753_MONOMER, MGAS9429_Spy1508, MGAS9429_Spy1509, MGAS9429_Spy1510, MetaCyc_GHLY_1580_MONOMER, MetaCyc_GHLY_1581_MONOMER, MetaCyc_GHLY_1582_MONOMER, MGAS9429_Spy0204, MetaCyc_GHLY_254_MONOMER